Chlorocyclohexane and chlorobenzene degradation in Cronobacter sakazakii ES15
Subsystem of Path2Models BMID000000142503, a genome-scale metabolic model of Cronobacter sakazakii ES15. It holds 6 reactions and 1 gene.
The model assigns no subsystems; reactions are grouped by the KEGG pathway of their KEGG reaction, so a group may be only a fragment of its pathway. Arrows are two-way because the pipeline did not curate directions.

reaction | equation | compartment | EC | gene rule | PMID
MNXR60298_i: 4-carboxymethylenebut-2-en-4-olide lactonohydrolase | H2O + trans-dienelactone ⇌ H(+) + maleylacetate | intracellular | 3.1.1.45 | ES15_3661 | -
MNXR10798_i: 4-Carboxymethylenebut-2-en-4-olide lactonohydrolase | H2O + 4-carboxylatomethylenebut-2-en-4-olide ⇌ H(+) + maleylacetate | intracellular | 3.1.1.45 | ES15_3661 | -
MNXR60296_i: 4-carboxymethylenebut-2-en-4-olide lactonohydrolase | H2O + 2,5-dichloro-trans-dienelactone ⇌ H(+) + 2,5-dichloro-4-oxohex-2-enedioate(2-) | intracellular | 3.1.1.45 | ES15_3661 | -
MNXR16163_i: R05511 | H2O + cis-2-chloro-4-carboxylatomethylenebut-2-en-1,4-olide ⇌ H(+) + 2-chloromaleylacetate | intracellular | 3.1.1.45 | ES15_3661 | -
MNXR41907_i: Protoanemonin lactonohydrolase | H2O + protoanemonin ⇌ H(+) + cis-Acetylacrylate | intracellular | 3.1.1.45 | ES15_3661 | -
MNXR61046_i: 2,3,5-trichlorodienelactone lactonohydrolase | H2O + 2,3,5-Trichlorodienelactone ⇌ H(+) + 2,3,5-trichloromaleylacetic acid | intracellular | 3.1.1.45 | ES15_3661 | -